Pyrimidine catabolism in Enterococcus faecalis B4672
Subsystem of AGORA2 Enterococcus faecalis B4672, a genome-scale metabolic model of Enterococcus faecalis B4672, version 2.01. It holds 16 reactions and 12 genes.

reaction | equation | compartment | EC | gene rule | PMID
CSND: Cytosine Deaminase | cytosine + H2O + H+ → Ammonium + uracil | cytosol | 3.5.4.1 | SQO_RS09595 or SQO_RS06255 or SQO_RS06200 or SQO_RS09590 | -
PYNP2r: Pyrimidine-Nucleoside Phosphorylase (Uracil) | phosphate + Uridine ⇌ alpha-D-Ribose 1-phosphate + uracil | cytosol | 2.4.2.2, 2.4.2.3 | SQO_RS04760 | -
PYNP1r: pyrimidine nucleoside phosphorylase cytosine | cytosine + alpha-D-Ribose 1-phosphate ⇌ Cytidine + phosphate | cytosol | 2.4.2.2 | SQO_RS04760 | -
CYTD: Cytidine Deaminase | Cytidine + H2O + H+ → Ammonium + Uridine | cytosol | 3.5.4.5 | SQO_RS04770 | -
DCMPDA: DCMP Deaminase | dCMP + H2O + H+ ⇌ dUMP + Ammonium | cytosol | 3.5.4.12 | SQO_RS15990 | -
NTD1: 5-Nucleotidase (dUMP) | dUMP + H2O → Deoxyuridine + phosphate | cytosol | 3.1.3.5, 3.1.3.89 | SQO_RS04430 | -
DHORDnad: NAD dependent dihydoorotic acid dehydrogenase | (S)-dihydroorotate + NAD+ → H+ + NADH + Orotate | cytosol | - | 1157409.3.1653_11.peg or 1157409.3.1654_10.peg | -
DHPM1: Dihydropyrimidinase (5, 6-Dihydrouracil) | 5,6-dihydrouracil + H2O → N-carbamoyl-beta-alaninate + H+ | cytosol | 3.5.2.2 | SQO_RS16450 | -
DHPM2: Dihydropyrimidinase (Dihydrothymine) | 5,6-dihydrothymine + H2O → 3-Ureidoisobutyrate + H+ | cytosol | 3.5.2.2 | SQO_RS16450 | -
DUTPDP: DUTP Diphosphatase | dUTP + H2O → dUMP + H+ + Diphosphate | cytosol | 3.6.1.-, 3.6.1.23, 3.6.1.9 | SQO_RS04325 | -
MCSNAH1r: 5-Methylcytosine aminohydrolase | 5-Methylcytosine + H2O + H+ → Ammonium + Thymine | cytosol | 3.5.4.1 | SQO_RS09590 or SQO_RS06200 or SQO_RS06255 or SQO_RS09595 | -
NTD2: 5-Nucleotidase (UMP) | H2O + UMP → phosphate + Uridine | cytosol | 3.1.3.5 | SQO_RS04430 | -
NTD3: 5-Nucleotidase (dCMP) | dCMP + H2O → Deoxycytidine + phosphate | cytosol | 3.1.3.5, 3.1.3.89 | SQO_RS04430 | -
DCYTD: Deoxycytidine Deaminase | Deoxycytidine + H2O + H+ → Deoxyuridine + Ammonium | cytosol | 3.5.4.5 | SQO_RS04770 | -
NTD4: 5-Nucleotidase (CMP) | CMP + H2O → Cytidine + phosphate | cytosol | 3.1.3.5, 3.1.3.91 | SQO_RS04430 | -
NTD5: 5-Nucleotidase (dTMP) | dTMP + H2O → phosphate + Thymidine | cytosol | 3.1.3.35, 3.1.3.5, 3.1.3.89 | SQO_RS04430 | -